S68_minglc_871_04-11-2021 (andreas-wagner-uzh/community-assembly-2022): Cysteine and methionine metabolism
Organism: an organism or community that the file does not name
9 reactions.
The model file names no subsystems; reactions are grouped by the subsystem or pathway that their identifiers have in BiGG, VMH, KEGG or MetaCyc, so a group may be only a fragment of its pathway.

1. L-Methionine:oxygen oxidoreductase (deaminating) (R00648)
   NH3 + H2O2 + 4-methylthio 2-oxobutyrate → H2O + O2 + L-Methionine  (cytosol)

2. L-Cysteine hydrogen-sulfide-lyase (adding sulfite) (R00901)
   Sulfite + L-Cysteine → H2S + L-Cysteate  (cytosol)

3. L-Cysteine L-homocysteine-lyase (deaminating) (R00782)
   H2O + L-Cysteine ⇌ NH3 + Pyruvate + H2S  (cytosol)

4. L-Cysteate:2-oxoglutarate aminotransferase (R02433)
   2-Oxoglutarate + L-Cysteate ⇌ L-Glutamate + 3-Sulfopyruvate  (cytosol)

5. (R)-2-Hydroxyacid:NAD+ oxidoreductase (R05693)
   NAD + (S)-3-Sulfolactate ⇌ NADH + H+ + 3-Sulfopyruvate  (cytosol)

6. 1-aminocyclopropane-1-carboxylate oxygenase (ethylene-forming) (R07214)
   O2 + L-Ascorbate + 1-Aminocyclopropane-1-carboxylate → 2 H2O + CO2 + H+ + HCN + Dehydroascorbate + Ethylene  (cytosol)

7. 3'-Phosphoadenylylsulfate:2-Aminoacrylate sulfotransferase (R08699)
   3-phosphoadenylylsulfate + 2 H+ + Dehydroalanine → Adenosine 3-5-bisphosphate + L-Cysteate  (cytosol)

8. 3-Mercaptopyruvate:cyanide sulfurtransferase (R03105)
   Sulfite + mercppyr → Pyruvate + H+ + tsul  (cytosol)

9. S-Adenosyl-L-homocysteine hydrolase (R00192)
   H2O + S-Adenosyl-homocysteine → Homocysteine + adn  (cytosol)